ABC transporter in Pseudomonas aeruginosa PAO1 (part 3 of 6)
Subsystem of genome-scale metabolic model for Pseudomonas aeruginosa PAO1 (medeirosfilho1/Integration-paeruginosa), a genome-scale metabolic model of Pseudomonas aeruginosa PAO1. It holds 197 reactions and 229 genes.

32. Iron(III) import via ABC system (periplasm to cytoplasm, irreversible), EC 3.6.3.30, 7.2.2.e
   H2O [cytosol] + ATP [cytosol] + fe3 [periplasm] → ADP [cytosol] + Phosphate [cytosol] + H+ [cytosol] + fe3 [cytosol]
   Genes: (PA3538 and hitA [PA4687] and hitB [PA4688]) or (PA3538 and hitA [PA4687] and PA5216) or (PA3538 and hitB [PA4688] and PA5217) or (PA3538 and PA5216 and PA5217)
   Note: PROTEIN_ASSOCIATION: (PA5217 or HitA) and (PA5216 or HitB) and PA3538
PROTEIN_CLASS: 3.A.1.10
SOURCE: Opt208964
DGR: -6.82
DGR_ERROR: 0.72
KEGG: null
METACYC: 3.6.3.30-RXN.ce
BIGG: FE3abc
IMO1056: null
KEGG_PATHWAY: null
METACYC_PATHWAY: null
MODELSEED_PATHWAY: null
REFERENCES: null

33. L-Methionine import via ABC system (periplasm to cytosol, irreversible), EC 3.6.3.22
   H2O [cytosol] + ATP [cytosol] + L-Methionine [periplasm] → ADP [cytosol] + Phosphate [cytosol] + L-Methionine [cytosol] + H+ [cytosol]
   Genes: (PA2349 and PA2350 and PA2351) or (PA2349 and PA2350 and PA5504) or (PA2349 and PA2351 and PA5503) or (PA2349 and PA5503 and PA5504) or (PA2350 and PA2351 and PA3931) or (PA2350 and PA2351 and PA5505) or (PA2350 and PA3931 and PA5504) or (PA2350 and PA5504 and PA5505) or (PA2351 and PA3931 and PA5503) or (PA2351 and PA5503 and PA5505) or (PA3931 and PA5503 and PA5504) or (PA5503 and PA5504 and PA5505)
   Note: PROTEIN_ASSOCIATION: (PA5505 or PA3931 or PA2349) and (PA2351 or PA5504) and (PA5503 or PA2350)
PROTEIN_CLASS: 3.A.1.24
SOURCE: iMO1056|Opt208964
DGR: -6.82
DGR_ERROR: 0.72
KEGG: null
METACYC: 3.6.3.22-RXN.ce.metaexp.MET_MET
BIGG: METabc
IMO1056: METabc
KEGG_PATHWAY: null
METACYC_PATHWAY: null
MODELSEED_PATHWAY: null
REFERENCES: null

34. Cysteine import via ABC system (periplasm to cytoplasm, irreversible), EC 3.6.3.21
   H2O [cytosol] + ATP [cytosol] + L-Cysteine [periplasm] → ADP [cytosol] + Phosphate [cytosol] + H+ [cytosol] + L-Cysteine [cytosol]
   Genes: PA0313 and PA0314
   Note: PROTEIN_ASSOCIATION: PA0313 and PA0314
PROTEIN_CLASS: 3.A.1.3.10|3.A.1.3.14
SOURCE: iMO1056
DGR: -6.82
DGR_ERROR: 0.72
KEGG: null
METACYC: 3.6.3.21-RXN.ce.metaexp.CYS_CYS|3.6.3.22-RXN.ce.metaexp.CYS_CYS
BIGG: CYSabc
IMO1056: CYSabc
KEGG_PATHWAY: null
METACYC_PATHWAY: null
MODELSEED_PATHWAY: null
REFERENCES: null

35. L-Cystine[ import via ABC system (periplasm to cytoplasm, irreversible)
   H2O [cytosol] + ATP [cytosol] + L-Cystine [periplasm] → ADP [cytosol] + Phosphate [cytosol] + H+ [cytosol] + L-Cystine [cytosol]
   Genes: PA0313 and PA0314
   Note: PROTEIN_ASSOCIATION: PA0313 and PA0314
PROTEIN_CLASS: 3.A.1.3.10|3.A.1.3.14
SOURCE: iMO1056
DGR: null
DGR_ERROR: null
KEGG: null
METACYC: null
BIGG: null
IMO1056: null
KEGG_PATHWAY: null
METACYC_PATHWAY: null
MODELSEED_PATHWAY: null
REFERENCES: null

36. Butanesulfonate import via ABC system (periplasm to cytoplasm, irreversible)
   H2O [cytosol] + ATP [cytosol] + butanesulfonate [periplasm] → ADP [cytosol] + Phosphate [cytosol] + H+ [cytosol] + butanesulfonate [cytosol]
   Genes: (PA0184 and PA0185 and PA0186) or (PA0184 and PA0185 and PA2594) or (PA0184 and PA0185 and PA2595) or (PA0184 and PA0185 and PA2596) or (PA0184 and PA0185 and PA3445) or (PA0184 and PA0185 and PA3449) or (PA0184 and PA0186 and PA3443) or (PA0184 and PA0186 and PA3448) or (PA0184 and PA2594 and PA3443) or (PA0184 and PA2594 and PA3448) or (PA0184 and PA2595 and PA3443) or (PA0184 and PA2595 and PA3448) or (PA0184 and PA2596 and PA3443) or (PA0184 and PA2596 and PA3448) or (PA0184 and PA3443 and PA3445) or (PA0184 and PA3443 and PA3449) or (PA0184 and PA3445 and PA3448) or (PA0184 and PA3448 and PA3449) or (PA0185 and PA0186 and PA3442) or (PA0185 and PA0186 and PA3447) or (PA0185 and PA2594 and PA3442) or (PA0185 and PA2594 and PA3447) or (PA0185 and PA2595 and PA3442) or (PA0185 and PA2595 and PA3447) or (PA0185 and PA2596 and PA3442) or (PA0185 and PA2596 and PA3447) or (PA0185 and PA3442 and PA3445) or (PA0185 and PA3442 and PA3449) or (PA0185 and PA3445 and PA3447) or (PA0185 and PA3447 and PA3449) or (PA0186 and PA3442 and PA3443) or (PA0186 and PA3442 and PA3448) or (PA0186 and PA3443 and PA3447) or (PA0186 and PA3447 and PA3448) or (PA2594 and PA3442 and PA3443) or (PA2594 and PA3442 and PA3448) or (PA2594 and PA3443 and PA3447) or (PA2594 and PA3447 and PA3448) or (PA2595 and PA3442 and PA3443) or (PA2595 and PA3442 and PA3448) or (PA2595 and PA3443 and PA3447) or (PA2595 and PA3447 and PA3448) or (PA2596 and PA3442 and PA3443) or (PA2596 and PA3442 and PA3448) or (PA2596 and PA3443 and PA3447) or (PA2596 and PA3447 and PA3448) or (PA3442 and PA3443 and PA3445) or (PA3442 and PA3443 and PA3449) or (PA3442 and PA3445 and PA3448) or (PA3442 and PA3448 and PA3449) or (PA3443 and PA3445 and PA3447) or (PA3443 and PA3447 and PA3449) or (PA3445 and PA3447 and PA3448) or (PA3447 and PA3448 and PA3449)
   Note: PROTEIN_ASSOCIATION: (PA3449 or PA2595 or PA2594 or PA3445 or PA0186 or PA2596) and (PA3443 or PA3448 or PA0185) and (PA3442 or PA0184 or PA3447)
PROTEIN_CLASS: 3.A.1.17.2
SOURCE: iMO1056|Opt208964
DGR: -6.817
DGR_ERROR: 0.717554
KEGG: null
METACYC: null
BIGG: null
IMO1056: BUTSabc
KEGG_PATHWAY: null
METACYC_PATHWAY: null
MODELSEED_PATHWAY: null
REFERENCES: null

37. Cobalamin import via ABC system (periplasm to cytoplasm, irreversible), EC 3.6.3.33
   H2O [cytosol] + ATP [cytosol] + Vitamin B12r [periplasm] → ADP [cytosol] + Phosphate [cytosol] + H+ [cytosol] + Vitamin B12r [cytosol]
   Genes: PA2912 and PA4045
   Note: PROTEIN_ASSOCIATION: PA2912 and PA4045
PROTEIN_CLASS: 3.A.1.13
SOURCE: Opt208964
DGR: -6.82
DGR_ERROR: 0.72
KEGG: null
METACYC: 3.6.3.33-RXN.ce.metaexp.CPD-1829_CPD-1829
BIGG: null
IMO1056: null
KEGG_PATHWAY: null
METACYC_PATHWAY: null
MODELSEED_PATHWAY: null
REFERENCES: null

38. Cadmium export via ABC system (cytoplasm to periplasm, irreversible), EC 3.6.3.3, 3.6.3.46, 3.A.3.-.-
   H2O [cytosol] + ATP [cytosol] + Cd2+ [cytosol] → ADP [cytosol] + Phosphate [cytosol] + H+ [cytosol] + Cd2+ [periplasm]
   Genes: (PA2435) or (PA3690) or (PA3920)
   Note: PROTEIN_ASSOCIATION: PA3690 or PA3920 or PA2435
PROTEIN_CLASS: 3.A.3.6
SOURCE: Opt208964
DGR: -6.82
DGR_ERROR: 0.72
KEGG: null
METACYC: 3.6.3.3-RXN.ce
BIGG: CD2abc1
IMO1056: null
KEGG_PATHWAY: null
METACYC_PATHWAY: null
MODELSEED_PATHWAY: null
REFERENCES: null

39. Ala-L-Asp-L import via ABC system (periplasm to cytoplasm, irreversible), EC 3.6.3.23, 3.A.1.5.-
   H2O [cytosol] + ATP [cytosol] + ala-L-asp-L [periplasm] → ADP [cytosol] + Phosphate [cytosol] + H+ [cytosol] + ala-L-asp-L [cytosol]
   Genes: (PA4496 and PA4503 and PA4504 and PA4505 and PA4506) or (PA4497 and PA4503 and PA4504 and PA4505 and PA4506) or (PA4500 and PA4503 and PA4504 and PA4505 and PA4506) or (PA4502 and PA4503 and PA4504 and PA4505 and PA4506) or (PA4503 and PA4504 and PA4505 and PA4506 and PA5317)
   Note: PROTEIN_ASSOCIATION: (PA4496 or PA4500 or PA4502 or PA4497 or PA5317) and PA4503 and PA4504 and PA4505 and PA4506
PROTEIN_CLASS: 3.A.1.5
SOURCE: Opt208964
DGR: -6.82
DGR_ERROR: 0.72
KEGG: null
METACYC: 3.6.3.23-RXN.ce.metaexp.CPD-13404_CPD-13404
BIGG: DIPEPabc1
IMO1056: null
KEGG_PATHWAY: null
METACYC_PATHWAY: null
MODELSEED_PATHWAY: null
REFERENCES: null

40. Gly-Glu-L import via ABC system (periplasm to cytoplasm, irreversible)
   H2O [cytosol] + ATP [cytosol] + gly-glu-L [periplasm] → ADP [cytosol] + Phosphate [cytosol] + H+ [cytosol] + gly-glu-L [cytosol]
   Genes: (PA4496 and PA4503 and PA4504 and PA4505 and PA4506) or (PA4497 and PA4503 and PA4504 and PA4505 and PA4506) or (PA4500 and PA4503 and PA4504 and PA4505 and PA4506) or (PA4502 and PA4503 and PA4504 and PA4505 and PA4506) or (PA4503 and PA4504 and PA4505 and PA4506 and PA5317)
   Note: PROTEIN_ASSOCIATION: (PA4496 or PA4500 or PA4502 or PA4497 or PA5317) and PA4503 and PA4504 and PA4505 and PA4506
PROTEIN_CLASS: 3.A.1.5
SOURCE: Opt208964
DGR: -6.82
DGR_ERROR: 0.72
KEGG: null
METACYC: null
BIGG: DIPEPabc10
IMO1056: null
KEGG_PATHWAY: null
METACYC_PATHWAY: null
MODELSEED_PATHWAY: null
REFERENCES: null

41. Gly-Met-L import via ABC system (periplasm to cytoplasm, irreversible), EC 3.6.3.23, 3.A.1.5.-
   H2O [cytosol] + ATP [cytosol] + Gly-Met [periplasm] → ADP [cytosol] + Phosphate [cytosol] + H+ [cytosol] + Gly-Met [cytosol]
   Genes: (PA4496 and PA4503 and PA4504 and PA4505 and PA4506) or (PA4497 and PA4503 and PA4504 and PA4505 and PA4506) or (PA4500 and PA4503 and PA4504 and PA4505 and PA4506) or (PA4502 and PA4503 and PA4504 and PA4505 and PA4506) or (PA4503 and PA4504 and PA4505 and PA4506 and PA5317)
   Note: PROTEIN_ASSOCIATION: (PA4496 or PA4500 or PA4502 or PA4497 or PA5317) and PA4503 and PA4504 and PA4505 and PA4506
PROTEIN_CLASS: 3.A.1.5
SOURCE: Opt208964
DGR: -6.82
DGR_ERROR: 0.72
KEGG: null
METACYC: 3.6.3.23-RXN.ce.metaexp.CPD-13393_CPD-13393
BIGG: DIPEPabc11
IMO1056: null
KEGG_PATHWAY: null
METACYC_PATHWAY: null
MODELSEED_PATHWAY: null
REFERENCES: null

42. Met-L-Ala-L import via ABC system (periplasm to cytoplasm, irreversible), EC 3.A.1.5.-
   H2O [cytosol] + ATP [cytosol] + met-L-ala-L [periplasm] → ADP [cytosol] + Phosphate [cytosol] + H+ [cytosol] + met-L-ala-L [cytosol]
   Genes: (PA4496 and PA4503 and PA4504 and PA4505 and PA4506) or (PA4497 and PA4503 and PA4504 and PA4505 and PA4506) or (PA4500 and PA4503 and PA4504 and PA4505 and PA4506) or (PA4502 and PA4503 and PA4504 and PA4505 and PA4506) or (PA4503 and PA4504 and PA4505 and PA4506 and PA5317)
   Note: PROTEIN_ASSOCIATION: (PA4496 or PA4500 or PA4502 or PA4497 or PA5317) and PA4503 and PA4504 and PA4505 and PA4506
PROTEIN_CLASS: 3.A.1.5
SOURCE: Opt208964
DGR: -6.82
DGR_ERROR: 0.72
KEGG: null
METACYC: null
BIGG: DIPEPabc12
IMO1056: null
KEGG_PATHWAY: null
METACYC_PATHWAY: null
MODELSEED_PATHWAY: null
REFERENCES: null

43. Gly-Asp-L import via ABC system (periplasm to cytoplasm, irreversible), EC 3.6.3.23
   H2O [cytosol] + ATP [cytosol] + gly-asp-L [periplasm] → ADP [cytosol] + Phosphate [cytosol] + H+ [cytosol] + gly-asp-L [cytosol]
   Genes: (PA4496 and PA4503 and PA4504 and PA4505 and PA4506) or (PA4497 and PA4503 and PA4504 and PA4505 and PA4506) or (PA4500 and PA4503 and PA4504 and PA4505 and PA4506) or (PA4502 and PA4503 and PA4504 and PA4505 and PA4506) or (PA4503 and PA4504 and PA4505 and PA4506 and PA5317)
   Note: PROTEIN_ASSOCIATION: (PA4496 or PA4500 or PA4502 or PA4497 or PA5317) and PA4503 and PA4504 and PA4505 and PA4506
PROTEIN_CLASS: 3.A.1.5
SOURCE: Opt208964
DGR: -6.82
DGR_ERROR: 0.72
KEGG: null
METACYC: 3.6.3.23-RXN.ce.metaexp.CPD-13406_CPD-13406
BIGG: DIPEPabc13
IMO1056: null
KEGG_PATHWAY: null
METACYC_PATHWAY: null
MODELSEED_PATHWAY: null
REFERENCES: null

44. Gly-Pro-L import via ABC system (periplasm to cytoplasm, irreversible), EC 3.A.1.5.-
   H2O [cytosol] + ATP [cytosol] + gly-pro-L [periplasm] → ADP [cytosol] + Phosphate [cytosol] + H+ [cytosol] + gly-pro-L [cytosol]
   Genes: (PA4496 and PA4503 and PA4504 and PA4505 and PA4506) or (PA4497 and PA4503 and PA4504 and PA4505 and PA4506) or (PA4500 and PA4503 and PA4504 and PA4505 and PA4506) or (PA4502 and PA4503 and PA4504 and PA4505 and PA4506) or (PA4503 and PA4504 and PA4505 and PA4506 and PA5317)
   Note: PROTEIN_ASSOCIATION: (PA4496 or PA4500 or PA4502 or PA4497 or PA5317) and PA4503 and PA4504 and PA4505 and PA4506
PROTEIN_CLASS: 3.A.1.5
SOURCE: Opt208964
DGR: -6.82
DGR_ERROR: 0.72
KEGG: null
METACYC: null
BIGG: DIPEPabc14
IMO1056: null
KEGG_PATHWAY: null
METACYC_PATHWAY: null
MODELSEED_PATHWAY: null
REFERENCES: null

45. Cys-L-Gly import via ABC system (periplasm to cytoplasm, irreversible), EC 3.6.3.23, 3.A.1.5.-
   H2O [cytosol] + ATP [cytosol] + Cys-Gly [periplasm] → ADP [cytosol] + Phosphate [cytosol] + H+ [cytosol] + Cys-Gly [cytosol]
   Genes: (PA4496 and PA4503 and PA4504 and PA4505 and PA4506) or (PA4497 and PA4503 and PA4504 and PA4505 and PA4506) or (PA4500 and PA4503 and PA4504 and PA4505 and PA4506) or (PA4502 and PA4503 and PA4504 and PA4505 and PA4506) or (PA4503 and PA4504 and PA4505 and PA4506 and PA5317)
   Note: PROTEIN_ASSOCIATION: (PA4496 or PA4500 or PA4502 or PA4497 or PA5317) and PA4503 and PA4504 and PA4505 and PA4506
PROTEIN_CLASS: 3.A.1.5
SOURCE: Opt208964
DGR: -6.82
DGR_ERROR: 0.72
KEGG: null
METACYC: 3.6.3.23-RXN.ce.metaexp.CYS-GLY_CYS-GLY
BIGG: DIPEPabc15
IMO1056: null
KEGG_PATHWAY: null
METACYC_PATHWAY: null
MODELSEED_PATHWAY: null
REFERENCES: null

46. Ala-L-Gln-L import via ABC system (periplasm to cytoplasm, irreversible), EC 3.6.3.23, 3.A.1.5.-
   H2O [cytosol] + ATP [cytosol] + Ala-Gln [periplasm] → ADP [cytosol] + Phosphate [cytosol] + H+ [cytosol] + Ala-Gln [cytosol]
   Genes: (PA4496 and PA4503 and PA4504 and PA4505 and PA4506) or (PA4497 and PA4503 and PA4504 and PA4505 and PA4506) or (PA4500 and PA4503 and PA4504 and PA4505 and PA4506) or (PA4502 and PA4503 and PA4504 and PA4505 and PA4506) or (PA4503 and PA4504 and PA4505 and PA4506 and PA5317)
   Note: PROTEIN_ASSOCIATION: (PA4496 or PA4500 or PA4502 or PA4497 or PA5317) and PA4503 and PA4504 and PA4505 and PA4506
PROTEIN_CLASS: 3.A.1.5
SOURCE: Opt208964
DGR: -6.82
DGR_ERROR: 0.72
KEGG: null
METACYC: 3.6.3.23-RXN.ce.metaexp.CPD-13403_CPD-13403
BIGG: DIPEPabc2
IMO1056: null
KEGG_PATHWAY: null
METACYC_PATHWAY: null
MODELSEED_PATHWAY: null
REFERENCES: null

47. Ala-L-Glu-L import via ABC system (periplasm to cytoplasm, irreversible), EC 3.A.1.5.-
   H2O [cytosol] + ATP [cytosol] + ala-L-glu-L [periplasm] → ADP [cytosol] + Phosphate [cytosol] + H+ [cytosol] + ala-L-glu-L [cytosol]
   Genes: (PA4496 and PA4503 and PA4504 and PA4505 and PA4506) or (PA4497 and PA4503 and PA4504 and PA4505 and PA4506) or (PA4500 and PA4503 and PA4504 and PA4505 and PA4506) or (PA4502 and PA4503 and PA4504 and PA4505 and PA4506) or (PA4503 and PA4504 and PA4505 and PA4506 and PA5317)
   Note: PROTEIN_ASSOCIATION: (PA4496 or PA4500 or PA4502 or PA4497 or PA5317) and PA4503 and PA4504 and PA4505 and PA4506
PROTEIN_CLASS: 3.A.1.5
SOURCE: Opt208964
DGR: -6.82
DGR_ERROR: 0.72
KEGG: null
METACYC: null
BIGG: DIPEPabc3
IMO1056: null
KEGG_PATHWAY: null
METACYC_PATHWAY: null
MODELSEED_PATHWAY: null
REFERENCES: null

48. Ala-L-Gly import via ABC system (periplasm to cytoplasm, irreversible), EC 3.6.3.23, 3.A.1.5.-
   H2O [cytosol] + ATP [cytosol] + L-alanylglycine [periplasm] → ADP [cytosol] + Phosphate [cytosol] + H+ [cytosol] + L-alanylglycine [cytosol]
   Genes: (PA4496 and PA4503 and PA4504 and PA4505 and PA4506) or (PA4497 and PA4503 and PA4504 and PA4505 and PA4506) or (PA4500 and PA4503 and PA4504 and PA4505 and PA4506) or (PA4502 and PA4503 and PA4504 and PA4505 and PA4506) or (PA4503 and PA4504 and PA4505 and PA4506 and PA5317)
   Note: PROTEIN_ASSOCIATION: (PA4496 or PA4500 or PA4502 or PA4497 or PA5317) and PA4503 and PA4504 and PA4505 and PA4506
PROTEIN_CLASS: 3.A.1.5
SOURCE: Opt208964
DGR: -6.82
DGR_ERROR: 0.72
KEGG: null
METACYC: 3.6.3.23-RXN.ce.metaexp.ALA-GLY_ALA-GLY
BIGG: DIPEPabc4
IMO1056: null
KEGG_PATHWAY: null
METACYC_PATHWAY: null
MODELSEED_PATHWAY: null
REFERENCES: null

49. Ala-L-His-L import via ABC system (periplasm to cytoplasm, irreversible), EC 3.6.3.23, 3.A.1.5.-
   H2O [cytosol] + ATP [cytosol] + Ala-His [periplasm] → ADP [cytosol] + Phosphate [cytosol] + H+ [cytosol] + Ala-His [cytosol]
   Genes: (PA4496 and PA4503 and PA4504 and PA4505 and PA4506) or (PA4497 and PA4503 and PA4504 and PA4505 and PA4506) or (PA4500 and PA4503 and PA4504 and PA4505 and PA4506) or (PA4502 and PA4503 and PA4504 and PA4505 and PA4506) or (PA4503 and PA4504 and PA4505 and PA4506 and PA5317)
   Note: PROTEIN_ASSOCIATION: (PA4496 or PA4500 or PA4502 or PA4497 or PA5317) and PA4503 and PA4504 and PA4505 and PA4506
PROTEIN_CLASS: 3.A.1.5
SOURCE: Opt208964
DGR: -6.82
DGR_ERROR: 0.72
KEGG: null
METACYC: 3.6.3.23-RXN.ce.metaexp.CPD-13401_CPD-13401
BIGG: DIPEPabc5
IMO1056: null
KEGG_PATHWAY: null
METACYC_PATHWAY: null
MODELSEED_PATHWAY: null
REFERENCES: null

50. Ala-L-Leu-L import via ABC system (periplasm to cytoplasm, irreversible), EC 3.6.3.23, 3.A.1.5.-
   H2O [cytosol] + ATP [cytosol] + Ala-Leu [periplasm] → ADP [cytosol] + Phosphate [cytosol] + H+ [cytosol] + Ala-Leu [cytosol]
   Genes: (PA4496 and PA4503 and PA4504 and PA4505 and PA4506) or (PA4497 and PA4503 and PA4504 and PA4505 and PA4506) or (PA4500 and PA4503 and PA4504 and PA4505 and PA4506) or (PA4502 and PA4503 and PA4504 and PA4505 and PA4506) or (PA4503 and PA4504 and PA4505 and PA4506 and PA5317)
   Note: PROTEIN_ASSOCIATION: (PA4496 or PA4500 or PA4502 or PA4497 or PA5317) and PA4503 and PA4504 and PA4505 and PA4506
PROTEIN_CLASS: 3.A.1.5
SOURCE: Opt208964
DGR: -6.82
DGR_ERROR: 0.72
KEGG: null
METACYC: 3.6.3.23-RXN.ce.metaexp.CPD-13398_CPD-13398
BIGG: DIPEPabc6
IMO1056: null
KEGG_PATHWAY: null
METACYC_PATHWAY: null
MODELSEED_PATHWAY: null
REFERENCES: null

51. Ala-L-Thr-L import via ABC system (periplasm to cytoplasm, irreversible), EC 3.A.1.5.-
   H2O [cytosol] + ATP [cytosol] + ala-L-Thr-L [periplasm] → ADP [cytosol] + Phosphate [cytosol] + H+ [cytosol] + ala-L-Thr-L [cytosol]
   Genes: (PA4496 and PA4503 and PA4504 and PA4505 and PA4506) or (PA4497 and PA4503 and PA4504 and PA4505 and PA4506) or (PA4500 and PA4503 and PA4504 and PA4505 and PA4506) or (PA4502 and PA4503 and PA4504 and PA4505 and PA4506) or (PA4503 and PA4504 and PA4505 and PA4506 and PA5317)
   Note: PROTEIN_ASSOCIATION: (PA4496 or PA4500 or PA4502 or PA4497 or PA5317) and PA4503 and PA4504 and PA4505 and PA4506
PROTEIN_CLASS: 3.A.1.5
SOURCE: Opt208964
DGR: -6.82
DGR_ERROR: 0.72
KEGG: null
METACYC: null
BIGG: DIPEPabc7
IMO1056: null
KEGG_PATHWAY: null
METACYC_PATHWAY: null
MODELSEED_PATHWAY: null
REFERENCES: null

52. Gly-Asn-L import via ABC system (periplasm to cytoplasm, irreversible), EC 3.A.1.5.-
   H2O [cytosol] + ATP [cytosol] + gly-asn-L [periplasm] → ADP [cytosol] + Phosphate [cytosol] + H+ [cytosol] + gly-asn-L [cytosol]
   Genes: (PA4496 and PA4503 and PA4504 and PA4505 and PA4506) or (PA4497 and PA4503 and PA4504 and PA4505 and PA4506) or (PA4500 and PA4503 and PA4504 and PA4505 and PA4506) or (PA4502 and PA4503 and PA4504 and PA4505 and PA4506) or (PA4503 and PA4504 and PA4505 and PA4506 and PA5317)
   Note: PROTEIN_ASSOCIATION: (PA4496 or PA4500 or PA4502 or PA4497 or PA5317) and PA4503 and PA4504 and PA4505 and PA4506
PROTEIN_CLASS: 3.A.1.5
SOURCE: Opt208964
DGR: -6.82
DGR_ERROR: 0.72
KEGG: null
METACYC: null
BIGG: DIPEPabc8
IMO1056: null
KEGG_PATHWAY: null
METACYC_PATHWAY: null
MODELSEED_PATHWAY: null
REFERENCES: null

53. Gly-Gln-L import via ABC system (periplasm to cytoplasm, irreversible), EC 3.6.3.23, 3.A.1.5.-
   H2O [cytosol] + ATP [cytosol] + Gly-Gln [periplasm] → ADP [cytosol] + Phosphate [cytosol] + H+ [cytosol] + Gly-Gln [cytosol]
   Genes: (PA4496 and PA4503 and PA4504 and PA4505 and PA4506) or (PA4497 and PA4503 and PA4504 and PA4505 and PA4506) or (PA4500 and PA4503 and PA4504 and PA4505 and PA4506) or (PA4502 and PA4503 and PA4504 and PA4505 and PA4506) or (PA4503 and PA4504 and PA4505 and PA4506 and PA5317)
   Note: PROTEIN_ASSOCIATION: (PA4496 or PA4500 or PA4502 or PA4497 or PA5317) and PA4503 and PA4504 and PA4505 and PA4506
PROTEIN_CLASS: 3.A.1.5
SOURCE: Opt208964
DGR: -6.82
DGR_ERROR: 0.72
KEGG: null
METACYC: 3.6.3.23-RXN.ce.metaexp.CPD-13394_CPD-13394
BIGG: DIPEPabc9
IMO1056: null
KEGG_PATHWAY: null
METACYC_PATHWAY: null
MODELSEED_PATHWAY: null
REFERENCES: null

54. Deoxyribose import via ABC system (periplasm to cytoplasm, irreversible), EC 3.6.3.17
   H2O [cytosol] + ATP [cytosol] + Thyminose [periplasm] → ADP [cytosol] + Phosphate [cytosol] + H+ [cytosol] + Thyminose [cytosol]
   Genes: rbsB [PA1946] and rbsA [PA1947] and rbsC [PA1948]
   Note: PROTEIN_ASSOCIATION: RbsB and RbsC and RbsA
PROTEIN_CLASS: 3.A.1.2.1|3.A.1.2.13|3.A.1.2.19
SOURCE: Opt208964
DGR: -6.82
DGR_ERROR: 0.72
KEGG: null
METACYC: TRANS-RXNAVI-26732.ce.brachyexp.2-DEOXYRIBOSE_2-DEOXYRIBOSE
BIGG: null
IMO1056: null
KEGG_PATHWAY: null
METACYC_PATHWAY: null
MODELSEED_PATHWAY: null
REFERENCES: null

55. Ethanesulfonate import via ABC system (periplasm to cytoplasm, irreversible)
   H2O [cytosol] + ATP [cytosol] + ethanesulfonate [periplasm] → ADP [cytosol] + Phosphate [cytosol] + H+ [cytosol] + ethanesulfonate [cytosol]
   Genes: (PA0184 and PA0185 and PA0186) or (PA0184 and PA0185 and PA2594) or (PA0184 and PA0185 and PA2595) or (PA0184 and PA0185 and PA2596) or (PA0184 and PA0185 and PA3445) or (PA0184 and PA0185 and PA3449) or (PA0184 and PA0186 and PA3443) or (PA0184 and PA0186 and PA3448) or (PA0184 and PA2594 and PA3443) or (PA0184 and PA2594 and PA3448) or (PA0184 and PA2595 and PA3443) or (PA0184 and PA2595 and PA3448) or (PA0184 and PA2596 and PA3443) or (PA0184 and PA2596 and PA3448) or (PA0184 and PA3443 and PA3445) or (PA0184 and PA3443 and PA3449) or (PA0184 and PA3445 and PA3448) or (PA0184 and PA3448 and PA3449) or (PA0185 and PA0186 and PA3442) or (PA0185 and PA0186 and PA3447) or (PA0185 and PA2594 and PA3442) or (PA0185 and PA2594 and PA3447) or (PA0185 and PA2595 and PA3442) or (PA0185 and PA2595 and PA3447) or (PA0185 and PA2596 and PA3442) or (PA0185 and PA2596 and PA3447) or (PA0185 and PA3442 and PA3445) or (PA0185 and PA3442 and PA3449) or (PA0185 and PA3445 and PA3447) or (PA0185 and PA3447 and PA3449) or (PA0186 and PA3442 and PA3443) or (PA0186 and PA3442 and PA3448) or (PA0186 and PA3443 and PA3447) or (PA0186 and PA3447 and PA3448) or (PA2594 and PA3442 and PA3443) or (PA2594 and PA3442 and PA3448) or (PA2594 and PA3443 and PA3447) or (PA2594 and PA3447 and PA3448) or (PA2595 and PA3442 and PA3443) or (PA2595 and PA3442 and PA3448) or (PA2595 and PA3443 and PA3447) or (PA2595 and PA3447 and PA3448) or (PA2596 and PA3442 and PA3443) or (PA2596 and PA3442 and PA3448) or (PA2596 and PA3443 and PA3447) or (PA2596 and PA3447 and PA3448) or (PA3442 and PA3443 and PA3445) or (PA3442 and PA3443 and PA3449) or (PA3442 and PA3445 and PA3448) or (PA3442 and PA3448 and PA3449) or (PA3443 and PA3445 and PA3447) or (PA3443 and PA3447 and PA3449) or (PA3445 and PA3447 and PA3448) or (PA3447 and PA3448 and PA3449)
   Note: PROTEIN_ASSOCIATION: (PA3449 or PA2595 or PA2594 or PA3445 or PA0186 or PA2596) and (PA3443 or PA3448 or PA0185) and (PA3442 or PA0184 or PA3447)
PROTEIN_CLASS: 3.A.1.17.2
SOURCE: iMO1056|Opt208964
DGR: -6.817
DGR_ERROR: 0.717554
KEGG: null
METACYC: null
BIGG: null
IMO1056: ETHSabc
KEGG_PATHWAY: null
METACYC_PATHWAY: null
MODELSEED_PATHWAY: null
REFERENCES: null

56. Iron (II) import via ABC system (periplasm to cytoplasm, irreversible)
   H2O [cytosol] + ATP [cytosol] + Fe2+ [periplasm] → ADP [cytosol] + Phosphate [cytosol] + H+ [cytosol] + Fe2+ [cytosol]
   Genes: PA4358
   Note: PROTEIN_ASSOCIATION: PA4358
PROTEIN_CLASS: 9.A.8.1
SOURCE: Opt208964
DGR: -6.82
DGR_ERROR: 0.72
KEGG: null
METACYC: null
BIGG: FE2abc
IMO1056: FE2abc
KEGG_PATHWAY: null
METACYC_PATHWAY: null
MODELSEED_PATHWAY: null
REFERENCES: null

57. Gamma-butyrobetaine import via ABC system (periplasm to cytoplas, irreversible)
   H2O [cytosol] + ATP [cytosol] + gamma-butyrobetaine [periplasm] → ADP [cytosol] + Phosphate [cytosol] + H+ [cytosol] + gamma-butyrobetaine [cytosol]
   Note: PROTEIN_ASSOCIATION: null
PROTEIN_CLASS: null
SOURCE: iMO1056
DGR: -6.817
DGR_ERROR: 0.717554
KEGG: null
METACYC: null
BIGG: null
IMO1056: GBBTNabc
KEGG_PATHWAY: null
METACYC_PATHWAY: null
MODELSEED_PATHWAY: null
REFERENCES: null

58. Hexanesulfonate import via ABC system (periplasm to cytoplasm, irreversible)
   H2O [cytosol] + ATP [cytosol] + hexanesulfonate [periplasm] → ADP [cytosol] + Phosphate [cytosol] + H+ [cytosol] + hexanesulfonate [cytosol]
   Genes: (PA0184 and PA0185 and PA0186) or (PA0184 and PA0185 and PA2594) or (PA0184 and PA0185 and PA2595) or (PA0184 and PA0185 and PA2596) or (PA0184 and PA0185 and PA3445) or (PA0184 and PA0185 and PA3449) or (PA0184 and PA0186 and PA3443) or (PA0184 and PA0186 and PA3448) or (PA0184 and PA2594 and PA3443) or (PA0184 and PA2594 and PA3448) or (PA0184 and PA2595 and PA3443) or (PA0184 and PA2595 and PA3448) or (PA0184 and PA2596 and PA3443) or (PA0184 and PA2596 and PA3448) or (PA0184 and PA3443 and PA3445) or (PA0184 and PA3443 and PA3449) or (PA0184 and PA3445 and PA3448) or (PA0184 and PA3448 and PA3449) or (PA0185 and PA0186 and PA3442) or (PA0185 and PA0186 and PA3447) or (PA0185 and PA2594 and PA3442) or (PA0185 and PA2594 and PA3447) or (PA0185 and PA2595 and PA3442) or (PA0185 and PA2595 and PA3447) or (PA0185 and PA2596 and PA3442) or (PA0185 and PA2596 and PA3447) or (PA0185 and PA3442 and PA3445) or (PA0185 and PA3442 and PA3449) or (PA0185 and PA3445 and PA3447) or (PA0185 and PA3447 and PA3449) or (PA0186 and PA3442 and PA3443) or (PA0186 and PA3442 and PA3448) or (PA0186 and PA3443 and PA3447) or (PA0186 and PA3447 and PA3448) or (PA2594 and PA3442 and PA3443) or (PA2594 and PA3442 and PA3448) or (PA2594 and PA3443 and PA3447) or (PA2594 and PA3447 and PA3448) or (PA2595 and PA3442 and PA3443) or (PA2595 and PA3442 and PA3448) or (PA2595 and PA3443 and PA3447) or (PA2595 and PA3447 and PA3448) or (PA2596 and PA3442 and PA3443) or (PA2596 and PA3442 and PA3448) or (PA2596 and PA3443 and PA3447) or (PA2596 and PA3447 and PA3448) or (PA3442 and PA3443 and PA3445) or (PA3442 and PA3443 and PA3449) or (PA3442 and PA3445 and PA3448) or (PA3442 and PA3448 and PA3449) or (PA3443 and PA3445 and PA3447) or (PA3443 and PA3447 and PA3449) or (PA3445 and PA3447 and PA3448) or (PA3447 and PA3448 and PA3449)
   Note: PROTEIN_ASSOCIATION: (PA3449 or PA2595 or PA2594 or PA3445 or PA0186 or PA2596) and (PA3443 or PA3448 or PA0185) and (PA3442 or PA0184 or PA3447)
PROTEIN_CLASS: 3.A.1.17.2
SOURCE: iMO1056|Opt208964
DGR: -6.817
DGR_ERROR: 0.717554
KEGG: null
METACYC: null
BIGG: null
IMO1056: HEXSabc
KEGG_PATHWAY: null
METACYC_PATHWAY: null
MODELSEED_PATHWAY: null
REFERENCES: null

59. Isethionate import via ABC system (periplasm to cytoplasm, irreversible)
   H2O [cytosol] + ATP [cytosol] + Isethionate [periplasm] → ADP [cytosol] + Phosphate [cytosol] + H+ [cytosol] + Isethionate [cytosol]
   Genes: (PA0184 and PA0185 and PA0186) or (PA0184 and PA0185 and PA2594) or (PA0184 and PA0185 and PA2595) or (PA0184 and PA0185 and PA2596) or (PA0184 and PA0185 and PA3445) or (PA0184 and PA0185 and PA3449) or (PA0184 and PA0186 and PA3443) or (PA0184 and PA0186 and PA3448) or (PA0184 and PA2594 and PA3443) or (PA0184 and PA2594 and PA3448) or (PA0184 and PA2595 and PA3443) or (PA0184 and PA2595 and PA3448) or (PA0184 and PA2596 and PA3443) or (PA0184 and PA2596 and PA3448) or (PA0184 and PA3443 and PA3445) or (PA0184 and PA3443 and PA3449) or (PA0184 and PA3445 and PA3448) or (PA0184 and PA3448 and PA3449) or (PA0185 and PA0186 and PA3442) or (PA0185 and PA0186 and PA3447) or (PA0185 and PA2594 and PA3442) or (PA0185 and PA2594 and PA3447) or (PA0185 and PA2595 and PA3442) or (PA0185 and PA2595 and PA3447) or (PA0185 and PA2596 and PA3442) or (PA0185 and PA2596 and PA3447) or (PA0185 and PA3442 and PA3445) or (PA0185 and PA3442 and PA3449) or (PA0185 and PA3445 and PA3447) or (PA0185 and PA3447 and PA3449) or (PA0186 and PA3442 and PA3443) or (PA0186 and PA3442 and PA3448) or (PA0186 and PA3443 and PA3447) or (PA0186 and PA3447 and PA3448) or (PA2594 and PA3442 and PA3443) or (PA2594 and PA3442 and PA3448) or (PA2594 and PA3443 and PA3447) or (PA2594 and PA3447 and PA3448) or (PA2595 and PA3442 and PA3443) or (PA2595 and PA3442 and PA3448) or (PA2595 and PA3443 and PA3447) or (PA2595 and PA3447 and PA3448) or (PA2596 and PA3442 and PA3443) or (PA2596 and PA3442 and PA3448) or (PA2596 and PA3443 and PA3447) or (PA2596 and PA3447 and PA3448) or (PA3442 and PA3443 and PA3445) or (PA3442 and PA3443 and PA3449) or (PA3442 and PA3445 and PA3448) or (PA3442 and PA3448 and PA3449) or (PA3443 and PA3445 and PA3447) or (PA3443 and PA3447 and PA3449) or (PA3445 and PA3447 and PA3448) or (PA3447 and PA3448 and PA3449)
   Note: PROTEIN_ASSOCIATION: (PA3449 or PA2595 or PA2594 or PA3445 or PA0186 or PA2596) and (PA3443 or PA3448 or PA0185) and (PA3442 or PA0184 or PA3447)
PROTEIN_CLASS: 3.A.1.17.2
SOURCE: Opt208964
DGR: -6.817
DGR_ERROR: 0.717554
KEGG: null
METACYC: null
BIGG: null
IMO1056: null
KEGG_PATHWAY: null
METACYC_PATHWAY: null
MODELSEED_PATHWAY: null
REFERENCES: null

60. Cysteate import via ABC system (periplasm to cytoplasm, irreversible)
   H2O [cytosol] + ATP [cytosol] + L-Cysteate [periplasm] → ADP [cytosol] + Phosphate [cytosol] + H+ [cytosol] + L-Cysteate [cytosol]
   Genes: (PA0184 and PA0185 and PA0186) or (PA0184 and PA0185 and PA2594) or (PA0184 and PA0185 and PA2595) or (PA0184 and PA0185 and PA2596) or (PA0184 and PA0185 and PA3445) or (PA0184 and PA0185 and PA3449) or (PA0184 and PA0186 and PA3443) or (PA0184 and PA0186 and PA3448) or (PA0184 and PA2594 and PA3443) or (PA0184 and PA2594 and PA3448) or (PA0184 and PA2595 and PA3443) or (PA0184 and PA2595 and PA3448) or (PA0184 and PA2596 and PA3443) or (PA0184 and PA2596 and PA3448) or (PA0184 and PA3443 and PA3445) or (PA0184 and PA3443 and PA3449) or (PA0184 and PA3445 and PA3448) or (PA0184 and PA3448 and PA3449) or (PA0185 and PA0186 and PA3442) or (PA0185 and PA0186 and PA3447) or (PA0185 and PA2594 and PA3442) or (PA0185 and PA2594 and PA3447) or (PA0185 and PA2595 and PA3442) or (PA0185 and PA2595 and PA3447) or (PA0185 and PA2596 and PA3442) or (PA0185 and PA2596 and PA3447) or (PA0185 and PA3442 and PA3445) or (PA0185 and PA3442 and PA3449) or (PA0185 and PA3445 and PA3447) or (PA0185 and PA3447 and PA3449) or (PA0186 and PA3442 and PA3443) or (PA0186 and PA3442 and PA3448) or (PA0186 and PA3443 and PA3447) or (PA0186 and PA3447 and PA3448) or (PA2594 and PA3442 and PA3443) or (PA2594 and PA3442 and PA3448) or (PA2594 and PA3443 and PA3447) or (PA2594 and PA3447 and PA3448) or (PA2595 and PA3442 and PA3443) or (PA2595 and PA3442 and PA3448) or (PA2595 and PA3443 and PA3447) or (PA2595 and PA3447 and PA3448) or (PA2596 and PA3442 and PA3443) or (PA2596 and PA3442 and PA3448) or (PA2596 and PA3443 and PA3447) or (PA2596 and PA3447 and PA3448) or (PA3442 and PA3443 and PA3445) or (PA3442 and PA3443 and PA3449) or (PA3442 and PA3445 and PA3448) or (PA3442 and PA3448 and PA3449) or (PA3443 and PA3445 and PA3447) or (PA3443 and PA3447 and PA3449) or (PA3445 and PA3447 and PA3448) or (PA3447 and PA3448 and PA3449)
   Note: PROTEIN_ASSOCIATION: (PA3449 or PA2595 or PA2594 or PA3445 or PA0186 or PA2596) and (PA3443 or PA3448 or PA0185) and (PA3442 or PA0184 or PA3447)
PROTEIN_CLASS: 3.A.1.17.2
SOURCE: Opt208964
DGR: -6.817
DGR_ERROR: 0.717554
KEGG: null
METACYC: null
BIGG: null
IMO1056: null
KEGG_PATHWAY: null
METACYC_PATHWAY: null
MODELSEED_PATHWAY: null
REFERENCES: null

61. L-Methionine S-oxide import via ABC system (periplasm to cytosol, irreversible)
   H2O [cytosol] + ATP [cytosol] + L-Methionine S-oxide [periplasm] → ADP [cytosol] + Phosphate [cytosol] + H+ [cytosol] + L-Methionine S-oxide [cytosol]
   Genes: (PA2349 and PA2350 and PA2351) or (PA2349 and PA2350 and PA5504) or (PA2349 and PA2351 and PA5503) or (PA2349 and PA5503 and PA5504) or (PA2350 and PA2351 and PA3931) or (PA2350 and PA2351 and PA5505) or (PA2350 and PA3931 and PA5504) or (PA2350 and PA5504 and PA5505) or (PA2351 and PA3931 and PA5503) or (PA2351 and PA5503 and PA5505) or (PA3931 and PA5503 and PA5504) or (PA5503 and PA5504 and PA5505)
   Note: PROTEIN_ASSOCIATION: (PA5505 or PA3931 or PA2349) and (PA2351 or PA5504) and (PA5503 or PA2350)
PROTEIN_CLASS: 3.A.1.24
SOURCE: Opt208964
DGR: -6.82
DGR_ERROR: 0.72
KEGG: null
METACYC: null
BIGG: METSabc
IMO1056: null
KEGG_PATHWAY: null
METACYC_PATHWAY: null
MODELSEED_PATHWAY: null
REFERENCES: null

62. L-Methionine R-oxide import via ABC system (periplasm to cytosol, irreversible)
   H2O [cytosol] + ATP [cytosol] + L-methionine R-oxide [periplasm] → ADP [cytosol] + Phosphate [cytosol] + H+ [cytosol] + L-methionine R-oxide [cytosol]
   Genes: (PA2349 and PA2350 and PA2351) or (PA2349 and PA2350 and PA5504) or (PA2349 and PA2351 and PA5503) or (PA2349 and PA5503 and PA5504) or (PA2350 and PA2351 and PA3931) or (PA2350 and PA2351 and PA5505) or (PA2350 and PA3931 and PA5504) or (PA2350 and PA5504 and PA5505) or (PA2351 and PA3931 and PA5503) or (PA2351 and PA5503 and PA5505) or (PA3931 and PA5503 and PA5504) or (PA5503 and PA5504 and PA5505)
   Note: PROTEIN_ASSOCIATION: (PA5505 or PA3931 or PA2349) and (PA2351 or PA5504) and (PA5503 or PA2350)
PROTEIN_CLASS: 3.A.1.24
SOURCE: Opt208964
DGR: -6.82
DGR_ERROR: 0.72
KEGG: null
METACYC: null
BIGG: METSRabc
IMO1056: null
KEGG_PATHWAY: null
METACYC_PATHWAY: null
MODELSEED_PATHWAY: null
REFERENCES: null

63. Molybdate import via ABC system (periplasm to cytoplasm, irreversible), EC 3.6.3.29, 3.A.1.8.-
   H2O [cytosol] + ATP [cytosol] + Molybdate [periplasm] → ADP [cytosol] + Phosphate [cytosol] + H+ [cytosol] + Molybdate [cytosol]
   Genes: modC [PA1861] and modB [PA1862] and modA [PA1863]
   Note: PROTEIN_ASSOCIATION: ModA and ModB and ModC
PROTEIN_CLASS: 3.A.1.8
SOURCE: iMO1056|Opt208964
DGR: -6.82
DGR_ERROR: 0.72
KEGG: null
METACYC: 3.6.3.29-RXN.ce
BIGG: MOBDabc
IMO1056: MOBDabc
KEGG_PATHWAY: null
METACYC_PATHWAY: null
MODELSEED_PATHWAY: null
REFERENCES: null